One subsystem of 2702.505 (emmamglass/bacterialvaginosis_interactions), a genome-scale metabolic model of Gardnerella vaginalis: 4 reactions and 6 genes.
The model file names no subsystems; reactions are grouped by the subsystem or pathway that their identifiers have in BiGG, VMH, KEGG or MetaCyc, so a group may be only a fragment of its pathway.
Gene identifiers with a prefix, such as goq:ACH46_11765, appear to be sequence matches in KEGG and can belong to other species.

1. Sn-Glycerol-3-Phosphate Phosphohydrolase, EC 3.1.3.21
   Glycerol-3-phosphate + H2O → Glycerol + Phosphate  (cytosol)
   Genes: goq:ACH46_11765 or gvh:HMPREF9231_0959

2. Phosphatidylglycerol:Membrane-Derived-Oligosaccharide-D-Glucose Glycerophosphotransferase, EC 2.7.8.20
   Phosphatidylglycerol + Diglucosyl-diacylglycerol ⇌ Glycerophosphoglycoglycerolipid + 1,2-Diacyl-sn-glycerol  (cytosol)
   Genes: ctet:BN906_02139

3. ATP:1,2-diacylglycerol 3-phosphotransferase, EC 2.7.1.107
   ATP + 1,2-Diacyl-sn-glycerol ⇌ 1,2-diacyl-sn-glycerol 3-phosphate + ADP + H+  (cytosol)
   Genes: bdn:BBDE_0462 or apr:Apre_0330

4. UDPglucose:1,2-diacylglycerol 3-D-glucosyltransferase, EC 2.4.1.157, 2.4.1.336
   UDP-glucose + 1,2-Diacyl-sn-glycerol ⇌ Glcbeta1->3acyl2Gro + UDP  (cytosol)
   Genes: gvg:HMPREF0421_20434

Subsystem: Glycerolipid metabolism